Ubiquinone and other terpenoid-quinone biosynthesis in Escherichia coli (strain ATCC 9637 / CCM 2024 / DSM 1116 / NCIMB 8666 / NRRL B-766 / W)
Subsystem of Path2Models BMID000000142273, a genome-scale metabolic model of Escherichia coli (strain ATCC 9637 / CCM 2024 / DSM 1116 / NCIMB 8666 / NRRL B-766 / W). It holds 29 reactions and 34 genes.
The model assigns no subsystems; reactions are grouped by the KEGG pathway of their KEGG reaction, so a group may be only a fragment of its pathway. Arrows are two-way because the pipeline did not curate directions.

reaction | equation | compartment | EC | gene rule | PMID
4-(2-carboxyphenyl)-4-oxobutanoyl-CoA dehydratase (cyclizing) | H2O + 1,4-dihydroxy-2-naphthoyl-CoA(4-) <-> H(+) + 4-(2'-carboxyphenyl)-4-oxobutyryl-CoA | intracellular | 4.1.3.36 | ECW_m2454 or MetaCyc_GJE5_2450_MONOMER | -
O-Succinylbenzoate:CoA ligase (AMP-forming) | diphosphate(3-) + AMP + 4-(2'-carboxyphenyl)-4-oxobutyryl-CoA <-> CoA + 2-succinatobenzoate + ATP | intracellular | 6.2.1.26 | ECW_m2452 or MetaCyc_GJE5_2448_MONOMER | -
(1R,6R)-6-hydroxy-2-succinylcyclohexa-2,4-diene-1-carboxylate hydrolyase (2-succinylbenzoate-forming) | 2-succinatobenzoate + H2O <-> (1R,6R)-2-(3-carboxylatopropanoyl)-6-hydroxycyclohexa-2,4-diene-1-carboxylate | intracellular | 4.2.1.113 | ECW_m2453 or MetaCyc_GJE5_2449_MONOMER | -
2-succinyl-6-hydroxy-2,4-cyclohexadiene-1-carboxylate synthase | (1R,6R)-2-(3-carboxylatopropanoyl)-6-hydroxycyclohexa-2,4-diene-1-carboxylate + pyruvate <-> 2-succinyl-5-enolpyruvyl-6-hydroxy-3-cyclohexene-1-carboxylate | intracellular | 4.2.99.20 | ECW_m2455 or MetaCyc_GJE5_2451_MONOMER | -
2-succinyl-5-enolpyruvyl-6-hydroxy-3-cyclohexene-1-carboxylate synthase | H(+) + 2-oxoglutarate + isochorismate(2-) <-> CO(2) + 2-succinyl-5-enolpyruvyl-6-hydroxy-3-cyclohexene-1-carboxylate | intracellular | 2.2.1.9 | ECW_m2456 or MetaCyc_GJE5_2452_MONOMER | -
4-hydroxy-3-polyprenylbenzoate carboxy-lyase | H(+) + 4-Hydroxy-3-polyprenylbenzoate <-> CO(2) + 2-Polyprenylphenol | intracellular | 4.1.1.- | ECW_m2500 or ECW_m2945 or ECW_m4143 | -
2-polyprenylphenol,NADPH:oxygen oxidoreductase (6-hydroxylating) | H2O + NADP(+) + 2-Polyprenyl-6-hydroxyphenol <-> H(+) + dioxygen + 2-Polyprenylphenol + NADPH | intracellular | - | ECW_m4137 | -
R04987 | 3-(all-trans-octaprenyl)benzene-1,2-diol + H2O + NADP(+) <-> H(+) + 2-octaprenylphenol + dioxygen + NADPH | intracellular | 1.14.13.- | ECW_m4137 or MetaCyc_GJE5_4127_MONOMER | -
3-octaprenyl-4-hydroxybenzoate carboxy-lyase | H(+) + 4-hydroxy-3-octaprenylbenzoate <-> CO(2) + 2-octaprenylphenol | intracellular | 4.1.1.- | ECW_m2500 or ECW_m2945 or ECW_m4143 or MetaCyc_GJE5_2496_MONOMER or MetaCyc_GJE5_4133_MONOMER | -
all-trans-polyprenyl diphosphate:1,4-dihydroxy-2-naphthoate polyprenyltransferase | 1,4-dihydroxy-2-naphthoate + all-trans-Octaprenyl diphosphate <-> diphosphate(3-) + CO(2) + 2-Demethylmenaquinone | intracellular | 2.5.1.74 | ECW_m4282 | -
S-adenosyl-L-methione:demethylmenaquinone methyltransferase | H(+) + S-adenosyl-L-homocysteine + Menaquinone <-> S-adenosyl-L-methionine + 2-Demethylmenaquinone | intracellular | 2.1.1.163 | ECW_m4135 | -
S-adenosyl-L-methionine:3-polyprenylcatechol 1-O-methyltransferase | H(+) + S-adenosyl-L-homocysteine + 2-Polyprenyl-6-methoxyphenol <-> S-adenosyl-L-methionine + 2-Polyprenyl-6-hydroxyphenol | intracellular | 2.1.1.222 | ECW_m2427 | -
S-adenosyl-L-methionine:3-(all-trans-octaprenyl)benzene-1,2-diol 2-O-methyltransferase | H(+) + 2-methoxy-6-(all-trans-octaprenyl)phenol + S-adenosyl-L-homocysteine <-> S-adenosyl-L-methionine + 3-(all-trans-octaprenyl)benzene-1,2-diol | intracellular | 2.1.1.222, 2.1.1.64 | ECW_m2427 or MetaCyc_GJE5_2423_MONOMER | -
R08781 | S-adenosyl-L-homocysteine + Ubiquinone <-> S-adenosyl-L-methionine + 2-Polyprenyl-3-methyl-5-hydroxy-6-methoxy-1,4-benzoquinone | intracellular | 2.1.1.114, 2.1.1.64 | ECW_m2427 | -
R08775 | H2O + NADP(+) + 2-Polyprenyl-3-methyl-5-hydroxy-6-methoxy-1,4-benzoquinone <-> H(+) + dioxygen + NADPH + 2-Polyprenyl-3-methyl-6-methoxy-1,4-benzoquinone | intracellular | 1.14.13.- | ECW_m0717 | -
R08774 | S-adenosyl-L-homocysteine + 2-Polyprenyl-3-methyl-6-methoxy-1,4-benzoquinone <-> S-adenosyl-L-methionine + 2-Polyprenyl-6-methoxy-1,4-benzoquinone | intracellular | 2.1.1.201 | ECW_m4135 | -
R08773 | H2O + 2-Polyprenyl-6-methoxy-1,4-benzoquinone <-> dioxygen + 2-Polyprenyl-6-methoxyphenol | intracellular | 1.14.13.- | ECW_m3160 | -
R04989 | 2-methoxy-6-(all-trans-octaprenyl)phenol + dioxygen + NADPH <-> 6-methoxy-2-octaprenyl-1,4-benzoquinone + H2O + NADP(+) | intracellular | 1.14.13.- | ECW_m3160 | -
methyltransferase | H(+) + S-adenosyl-L-homocysteine + 2-Octaprenyl-3-methyl-6-methoxy-1,4-benzoquinone <-> S-adenosyl-L-methionine + 6-methoxy-2-octaprenyl-1,4-benzoquinone | intracellular | 2.1.1.163, 2.1.1.201 | ECW_m4135 | -
R05614 | H(+) + S-adenosyl-L-homocysteine + Ubiquinone-8 <-> S-adenosyl-L-methionine + 5-hydroxy-6-methoxy-3-methyl-2-octaprenyl-1,4-benzoquinone | intracellular | 2.1.1.64 | ECW_m2427 | -
2-Octaprenyl-3-methyl-6-methoxy-1,4-benzoquinone ,NADPH2:oxygen oxidoreductase | H2O + NADP(+) + 5-hydroxy-6-methoxy-3-methyl-2-octaprenyl-1,4-benzoquinone <-> H(+) + dioxygen + NADPH + 2-Octaprenyl-3-methyl-6-methoxy-1,4-benzoquinone | intracellular | 1.14.13.- | ECW_m0717 | -
R06859 | H(+) + Phylloquinone + S-adenosyl-L-homocysteine <-> S-adenosyl-L-methionine + demethylphylloquinone | intracellular | 2.1.1.163 | ECW_m4135 | -
R06858 | 1,4-dihydroxy-2-naphthoate + Phytyl diphosphate <-> diphosphate(3-) + CO(2) + demethylphylloquinone | intracellular | 2.5.1.- | ECW_m4282 | -
Polyisopentenylpyrolinate:4-hydroxybenzoate nonaprenyltransferase | H(+) + diphosphate(3-) + 4-Hydroxy-3-polyprenylbenzoate <-> 4-hydroxybenzoate + all-trans-Polyprenyl diphosphate | intracellular | 2.5.1.-, 2.5.1.39 | ECW_m4406 | -
chorismate pyruvate-lyase (4-hydroxybenzoate-forming) | 4-hydroxybenzoate + pyruvate <-> chorismate(2-) | intracellular | 4.1.3.40 | ECW_m4405 or MetaCyc_GJE5_4392_MONOMER | -
chorismate hydroxymutase | chorismate(2-) <-> isochorismate(2-) | intracellular | 5.4.4.2, 5.4.99.6 | ECW_m0648 or ECW_m2457 or MetaCyc_GJE5_647_MONOMER or MetaCyc_GJE5_2453_MONOMER | -
all-trans-octaprenyl-diphosphate:4-hydroxybenzoate 3-octaprenyltransferase | 4-hydroxybenzoate + all-trans-Octaprenyl diphosphate <-> diphosphate(3-) + 4-hydroxy-3-octaprenylbenzoate | intracellular | 2.5.1.-, 2.5.1.39 | ECW_m4406 or MetaCyc_GJE5_4393_MONOMER | -
L-tyrosine:2-oxoglutarate aminotransferase | 2-oxoglutarate + L-tyrosine zwitterion <-> 3-(4-hydroxyphenyl)pyruvate + L-glutamate | intracellular | 2.6.1.1, 2.6.1.5, 2.6.1.57, 2.6.1.9 | ECW_m2181 or ECW_m4419 | -
1,4-dihydroxy-2-naphthoyl-CoA hydrolase | H2O + 1,4-dihydroxy-2-naphthoyl-CoA(4-) <-> H(+) + CoA + 1,4-dihydroxy-2-naphthoate | intracellular | 3.1.2.28 | MetaCyc_GJE5_790_MONOMER | -

Genes: ECW_m2455, MetaCyc_GJE5_2451_MONOMER, ECW_m2454, MetaCyc_GJE5_2450_MONOMER, ECW_m2452, MetaCyc_GJE5_2448_MONOMER, ECW_m2453, MetaCyc_GJE5_2449_MONOMER, ECW_m2456, MetaCyc_GJE5_2452_MONOMER, ECW_m2427, MetaCyc_GJE5_2423_MONOMER, ECW_m4137, MetaCyc_GJE5_4127_MONOMER, ECW_m2500, ECW_m2945, ECW_m4143, MetaCyc_GJE5_2496_MONOMER, MetaCyc_GJE5_4133_MONOMER, ECW_m4405, MetaCyc_GJE5_4392_MONOMER, ECW_m0648, ECW_m2457, MetaCyc_GJE5_647_MONOMER, MetaCyc_GJE5_2453_MONOMER, ECW_m4406, MetaCyc_GJE5_4393_MONOMER, ECW_m4135, ECW_m4282, ECW_m3160, ECW_m0717, ECW_m2181, ECW_m4419, MetaCyc_GJE5_790_MONOMER